Cardiolipin Biosynthesis CL(18:0/22:5(7Z,10Z,13Z,16Z,19Z)/16:1(9Z)/18:1(9Z)) (SMP0651378)

Organism: Rattus norvegicus
Category: Metabolite Pathway / Metabolic
Propagated by homology from SMP0213497

Description
Cardiolipin (CL) is an important component of the inner mitochondrial membrane where it constitutes about 20% of the total lipid composition. It is essential for the optimal function of numerous enzymes that are involved in mitochondrial energy metabolism (Wikipedia). Cardiolipin biosynthesis occurs mainly in the mitochondria, but there also exists an alternative synthesis route for CDP-diacylglycerol that takes place in the endoplasmic reticulum. This second route may supplement this pathway. All membrane-localized enzymes are coloured dark green in the image. First, dihydroxyacetone phosphate (or glycerone phosphate) from glycolysis is used by the cytosolic enzyme glycerol-3-phosphate dehydrogenase [NAD(+)] to synthesize sn-glycerol 3-phosphate. Second, the mitochondrial outer membrane enzyme glycerol-3-phosphate acyltransferase esterifies an acyl-group to the sn-1 position of sn-glycerol 3-phosphate to form 1-acyl-sn-glycerol 3-phosphate (lysophosphatidic acid or LPA). Third, the enzyme 1-acyl-sn-glycerol-3-phosphate acyltransferase converts LPA into phosphatidic acid (PA or 1,2-diacyl-sn-glycerol 3-phosphate) by esterifying an acyl-group to the sn-2 position of the glycerol backbone. PA is then transferred to the inner mitochondrial membrane to continue cardiolipin synthesis. Fourth, magnesium-dependent phosphatidate cytidylyltransferase catalyzes the conversion of PA into CDP-diacylglycerol. Fifth, CDP-diacylglycerol--glycerol-3-phosphate 3-phosphatidyltransferase synthesizes phosphatidylglycerophosphate (PGP). Sixth, phosphatidylglycerophosphatase and protein-tyrosine phosphatase dephosphorylates PGP to form phosphatidylglycerol (PG). Last, cardiolipin synthase catalyzes the synthesis of cardiolipin by transferring a phosphatidyl group from a second CDP-diacylglycerol to PG. It requires a divalent metal cation cofactor.

References
PMID 15057822, PMID 22673903, PMID 15489334, PMID 15632090